Inositol phosphate metabolism in Blautia nov ERR1022339
Subsystem of AGORA2 Blautia nov ERR1022339, a genome-scale metabolic model of Blautia nov ERR1022339, version 2.01. It holds 4 reactions and 2 genes.

- 6-phosphonato-5-dehydro-2-deoxy-D-gluconate(3-) -> Dihydroxyacetone phosphate + 3-oxopropanoate in the cytosol. 2-Deoxy-5-keto-D-gluconate 6-phosphate aldolase (EC 4.1.2.29), encoded by ERR1022339.contigs.RAST.CDS.1098. MetaNetX MNXR7164.
- H2O + 1D-myo-inositol 1-phosphate(2-) -> myo-inositol + phosphate in the cytosol. Myo-Inositol 1-Phosphatase (EC 3.1.3.25), encoded by ERR1022339.contigs.RAST.CDS.3114. Rhea 27673; KEGG R01185; MetaNetX MNXR101570.
- H2O + 1D-myo-inositol 3-phosphate(2-) -> myo-inositol + phosphate in the cytosol. Myo-Inositol 3-Phosphatase (EC 3.1.3.25), encoded by ERR1022339.contigs.RAST.CDS.3114. Rhea 30742; KEGG R01187; MetaNetX MNXR101574.
- H2O + 1D-myo-inositol 4-phosphate(2-) -> myo-inositol + phosphate in the cytosol. Myo-Inositol 4-Phosphatase (EC 3.1.3.25), encoded by ERR1022339.contigs.RAST.CDS.3114. Rhea 30738; KEGG R01186; MetaNetX MNXR101579.

Genes: ERR1022339.contigs.RAST.CDS.1098, ERR1022339.contigs.RAST.CDS.3114